Purine metabolism in an organism or community that the file does not name
Subsystem of E3M17 (sirno/niche_expansion_data), a genome-scale metabolic model of an organism or community that the file does not name. It holds 3 reactions and 1 gene.
The model file names no subsystems; reactions are grouped by the subsystem or pathway that their identifiers have in BiGG, VMH, KEGG or MetaCyc, so a group may be only a fragment of its pathway.

1. Allantoin transport in via proton symport
   Allantoin [extracellular space] + H+ [extracellular space] <-> Allantoin [cytosol] + H+ [cytosol]

2. Deoxyadenosine kinase, EC 2.7.1.76
   ATP + Deoxyadenosine -> ADP + DAMP + H+  (cytosol)

3. Deoxyguanosine kinase, EC 2.7.1.113, 2.7.1.145, 2.7.1.74
   ATP + Deoxyguanosine -> ADP + DGMP + H+  (cytosol)
   Genes: SEED_fig_6666666_289144_peg_602